Path2Models BMID000000141544: Ethylbenzene degradation
Organism: Enterobacter sp. (strain 638)
1 reaction and 2 genes.
The model assigns no subsystems; reactions are grouped by the KEGG pathway of their KEGG reaction, so a group may be only a fragment of its pathway. Arrows are two-way because the pipeline did not curate directions.

- CoA + 3-oxo-3-phenylpropionyl-CoA ⇌ acetyl-CoA(4-) + benzoyl-CoA in the intracellular. R05506 (EC 2.3.1.-, 2.3.1.16), encoded by Ent638_2882 or Ent638_3950. KEGG R05506.

Genes: Ent638_2882, Ent638_3950